Pertussis - Burkholderia pseudomallei HBPUB10134a
KEGG pathway bpsh05133
Organism: Burkholderia pseudomallei HBPUB10134a (Prokaryotes > Bacteria > Betaproteobacteria > Burkholderia)
Genes are placed on KEGG's reference pathway by orthology. The organism may not use every step.
Class: Human Diseases > Infectious disease: bacterial

[Interactions and regulation (reference wiring, genes placed by orthology)]
- fimA group (fimA, DR55_2738 [fimA], DR55_2741 [fimA], DR55_5272 [fimA], DR55_5275 [fimA]) is linked to Heparin (relation type not given).
- DR55_3541 [fhaB]/DR55_5671 [fhaB]/DR55_77 [fhaB] is linked to Glycolipid (relation type not given).

[Genes]
- DR55_2738: fimbrial family protein [K07345]
- DR55_2741: fimbrial family protein [K07345]
- fimA (DR55_2901): type-1 fimbrial protein, A chain [K07345]
- DR55_5272: fimbrial family protein [K07345]
- DR55_5275: fimbrial family protein [K07345]
- DR55_124: outer membrane usher family protein [K07347]
- DR55_2740: hypothetical protein [K07347]
- DR55_3138: outer membrane usher family protein [K07347]
- DR55_5273: hypothetical protein [K07347]
- DR55_1409: outer membrane efflux family protein [K12340]
- DR55_3175: putative outer membrane efflux protein [K12340]
- DR55_3996: outer membrane efflux family protein [K12340]
- DR55_3541: hypothetical protein [K15125]
- DR55_5671: hypothetical protein [K15125]
- DR55_77: hypothetical protein [K15125]
